Histidine Metabolism in Mycobacterium tuberculosis H37Rv
Subsystem of iNJ661_biomass9_plus_vitamins_0.052 (SBRG/MetPath), a genome-scale metabolic model of Mycobacterium tuberculosis H37Rv. It holds 10 reactions and 10 genes.

- ATP + 5 Phospho alpha D ribose 1 diphosphate => Diphosphate + 1 5 Phosphoribosyl ATP in the cytosol. ATP phosphoribosyltransferase (EC 2.4.2.17), encoded by hisG.
- H2O + 1 5 Phosphoribosyl ATP => H + Diphosphate + 1 5 Phosphoribosyl AMP in the cytosol. phosphoribosyl ATP pyrophosphatase (EC 3.6.1.31), encoded by hisE.
- H2O + 1 5 Phosphoribosyl AMP => 1 5 Phosphoribosyl 5 5 phosphoribosylamino methylideneaminoimidazole 4 carboxamide in the cytosol. phosphoribosyl AMP cyclohydrolase (EC 3.5.4.19), encoded by hisI.
- 1 5 Phosphoribosyl 5 5 phosphoribosylamino methylideneaminoimidazole 4 carboxamide => 5 5 phospho 1 deoxyribulos 1 ylamino methylideneamino 1 5 phosphoribosyl imidazole 4 carboxamide in the cytosol. 1 5 phosphoribosyl 5 5 phosphoribosylamino methylideneamino imidazole 4 carboxamide isomerase irreversible (EC 5.3.1.16), encoded by hisA.
- L Glutamine + 5 5 phospho 1 deoxyribulos 1 ylamino methylideneamino 1 5 phosphoribosyl imidazole 4 carboxamide => 5 Amino 1 5 Phospho D ribosyl imidazole 4 carboxamide + D erythro 1 Imidazol 4 yl glycerol 3 phosphate + L Glutamate + H in the cytosol. Imidazole glycerol 3 phosphate synthase (EC 2.4.2.-, 4.1.3.-, 4.3.2.), encoded by hisF.
- D erythro 1 Imidazol 4 yl glycerol 3 phosphate => H2O + 3 Imidazol 4 yl 2 oxopropyl phosphate in the cytosol. imidazoleglycerol phosphate dehydratase (EC 4.2.1.19), encoded by hisB.
- L Glutamate + 3 Imidazol 4 yl 2 oxopropyl phosphate => 2 Oxoglutarate + L Histidinol phosphate in the cytosol. histidinol phosphate transaminase (EC 2.6.1.9), encoded by hisC1 or cobC or hisC2.
- H2O + L Histidinol phosphate => L Histidinol + Phosphate in the cytosol. histidinol phosphatase (EC 3.1.3.15), no gene assigned.
- H2O + L Histidinol + 2 Nicotinamide adenine dinucleotide => 3 H + L Histidine + 2 Nicotinamide adenine dinucleotide reduced in the cytosol. histidinol dehydrogenase (EC 1.1.1.23), encoded by hisD.
- N 5 Phospho D ribosyl anthranilate => 1 2 Carboxyphenylamino 1 deoxy D ribulose 5 phosphate in the cytosol. phosphoribosylanthranilate isomerase irreversible (EC 5.3.1.24), encoded by hisA.

Genes: hisG, hisD, hisC1, cobC, hisC2, hisF, hisB, hisA, hisI, hisE